AGORA2 Cronobacter sakazakii ES35: Cell wall biosynthesis
Organism: Cronobacter sakazakii ES35
39 reactions and 36 genes.

1. dTDP-4-amino-4,6-dideoxy-D-glucose ammonia-lyase(dTDP-3-oxo-4,6-dideoxy-D-glucose-forming)
   dTDP-4-amino-4,6-dideoxy-D-galactose <=> dTDP-3-oxo-4,6-dideoxy-D-glucose + Ammonium  (cytosol)
   Genes: UQ1_RS0111255 or CsakCS931_RS06310 [WP_007888798.1]

2. R07384
   CMP + 2 proton + Plasmenylethanolamine <=> 1-Alkenyl-2-acylglycerol + CDP-ethanolamine(1-)  (cytosol)
   Genes: UQ1_RS0104095 or mraY [WP_004386403.1]

3. Ethanolamine ammonia-lyase, EC 4.3.1.7
   Ethanolamine => Acetaldehyde + Ammonium  (cytosol)
   Genes: purB [WP_007901069.1] or UQ1_RS0109950

4. Ethanolamine phosphorylase, EC 4.99.1.-
   Ethanolamine + hydrogenphosphate => (2-Aminoethyl)phosphonate + Hydrogen peroxide  (cytosol)
   Genes: UQ1_RS0117285 or UQ1_RS0102720

5. glucosamine-1-phosphate N-acetyltransferase, EC 2.3.1.157
   Acetyl-CoA + D-Glucosamine 1-phosphate => N-Acetyl-D-glucosamine 1-phosphate + Coenzyme A + proton  (cytosol)
   Genes: 1159614.3.3893_5_4.peg

6. glutamine synthetase (uaaAgld), EC 6.3.1.2
   ATP + Ammonium + Undecaprenyl-diphospho-N-acetylmuramoyl-(N-acetylglucosamine)-L-alanyl-D-glutamyl-L-lysyl-D-alanyl-D-alanine => ADP + proton + hydrogenphosphate + Undecaprenyl-diphospho-N-acetylmuramoyl-(N-acetylglucosamine)-L-alanyl-D-glutaminyl-L-lysyl-D-alanyl-D-alanine  (cytosol)
   Genes: UQ1_RS0101235

7. Hexadecanoyl(palmitoyl)-glycerol-3-phosphate O-acyltransferase
   Glycerol 3-phosphate + fa6coa,Iso-C16:0 CoA Isohexadecanoyl-CoA <=> 1-hexadecanoyl-sn-glycerol 3-phosphate + Coenzyme A  (cytosol)
   Genes: (plsY [WP_004385594.1] or UQ1_RS0119260) or (UQ1_RS0109745 and UQ1_RS0118080)

8. phosphoglucosamine mutase, EC 5.4.2.10
   D-Glucosamine 1-phosphate <=> D-Glucosamine 6-phosphate  (cytosol)
   Genes: 1159614.3.1049_3.peg

9. Stearoyl-glycerol-3-phosphate O-acyltransferase
   Glycerol 3-phosphate + Stearoyl-CoA (n-C18:0CoA) => 1-octadecanoyl-sn-glycerol 3-phosphate + Coenzyme A  (cytosol)
   Genes: (plsY [WP_004385594.1] or UQ1_RS0119260) or (UQ1_RS0118080 and UQ1_RS0109745)

10. Tetradecanoyl-CoA(myristoyl)-glycerol-3-phosphate O-acyltransferase
   Glycerol 3-phosphate + Tetradecanoyl-CoA (n-C14:0CoA) <=> 1-tetradecanoyl-sn-glycerol 3-phosphate + Coenzyme A  (cytosol)
   Genes: (plsY [WP_004385594.1] or UQ1_RS0119260) or (UQ1_RS0109745 and UQ1_RS0118080)

11. dTDP-4-amino-4,6-dideoxy-D-glucose acetyltransferase, EC 2.3.1.210
   Acetyl-CoA + dTDP-4-amino-4,6-dideoxy-D-galactose => Coenzyme A + dTDP-4-acetamido-4,6-dideoxy-D-galactose + proton  (cytosol)
   Genes: UQ1_RS0103440

12. DTDP-4-Dehydrorhamnose 3, 5-Epimerase, EC 5.1.3.13
   dTDP-4-dehydro-6-deoxy-alpha-D-glucose(2-) => dTDP-4-dehydro-6-deoxy-L-mannose(2-)  (cytosol)

13. myristoyl-lipoteichoic acid synthesis (n=24), linked, N-acetylglucosamine substituted, EC 2.7.8.-
   Myristoyllipoteichoic acid (n=24), linked, unsubstituted + 24 UDP-N-acetyl-alpha-D-glucosamine(2-) <=> 24 proton + Myristoyllipoteichoic acid (n=24), linked, N-acetyl-D-glucosamine + 24 UDP  (cytosol)
   Genes: UQ1_RS0103460

14. palmitoyl-lipoteichoic acid synthesis (n=24), linked, N-acetylglucosamine substituted, EC 2.7.8.-
   Palmitoyllipoteichoic acid (n=24), linked, unsubstituted + 24 UDP-N-acetyl-alpha-D-glucosamine(2-) <=> 24 proton + Palmitoyllipoteichoic acid (n=24), linked, N-acetyl-D-glucosamine + 24 UDP  (cytosol)
   Genes: UQ1_RS0103460

15. stearoyl-lipoteichoic acid synthesis (n=24), linked, N-acetylglucosamine substituted, EC 2.7.8.-
   Stearoyllipoteichoic acid (n=24), linked, unsubstituted + 24 UDP-N-acetyl-alpha-D-glucosamine(2-) <=> 24 proton + Stearoyllipoteichoic acid (n=24), linked, N-acetyl-D-glucosamine + 24 UDP  (cytosol)
   Genes: UQ1_RS0103460

16. anteisopentadecanoyl-lipoteichoic acid synthesis (n=24), linked, N-acetylglucosamine substituted, EC 2.7.8.-
   Anteisopentadecanoyllipoteichoic acid (n=24), linked, unsubstituted + 24 UDP-N-acetyl-alpha-D-glucosamine(2-) <=> Anteisopentadecanoyllipoteichoic acid (n=24), linked, N-acetyl-D-glucosamine + 24 proton + 24 UDP  (cytosol)
   Genes: UQ1_RS0103460

17. anteisoheptadecanoyl-lipoteichoic acid synthesis (n=24), linked, N-acetylglucosamine substituted, EC 2.7.8.-
   Anteisoheptadecanoyllipoteichoic acid (n=24), linked, unsubstituted + 24 UDP-N-acetyl-alpha-D-glucosamine(2-) <=> Anteisoheptadecanoyllipoteichoic acid (n=24), linked, N-acetyl-D-glucosamine + 24 proton + 24 UDP  (cytosol)
   Genes: UQ1_RS0103460

18. isotetradecanoyl-lipoteichoic acid synthesis (n=24), linked, N-acetylglucosamine substituted, EC 2.7.8.-
   Isotetradecanoyllipoteichoic acid (n=24), linked, unsubstituted + 24 UDP-N-acetyl-alpha-D-glucosamine(2-) <=> 24 proton + Isotetradecanoyllipoteichoic acid (n=24), linked, N-acetyl-D-glucosamine + 24 UDP  (cytosol)
   Genes: UQ1_RS0103460

19. isopentadecanoyl-lipoteichoic acid synthesis (n=24), linked, N-acetylglucosamine substituted, EC 2.7.8.-
   Isopentadecanoyllipoteichoic acid (n=24), linked, unsubstituted + 24 UDP-N-acetyl-alpha-D-glucosamine(2-) <=> 24 proton + Isopentadecanoyllipoteichoic acid (n=24), linked, N-acetyl-D-glucosamine + 24 UDP  (cytosol)
   Genes: UQ1_RS0103460

20. isohexadecanoyl-lipoteichoic acid synthesis (n=24), linked, N-acetylglucosamine substituted, EC 2.7.8.-
   Isohexadecanoyllipoteichoic acid (n=24), linked, unsubstituted + 24 UDP-N-acetyl-alpha-D-glucosamine(2-) <=> 24 proton + Isohexadecanoyllipoteichoic acid (n=24), linked, N-acetyl-D-glucosamine + 24 UDP  (cytosol)
   Genes: UQ1_RS0103460

21. isoheptadecanoyl-lipoteichoic acid synthesis (n=24), linked, N-acetylglucosamine substituted, EC 2.7.8.-
   Isoheptadecanoyllipoteichoic acid (n=24), linked, unsubstituted + 24 UDP-N-acetyl-alpha-D-glucosamine(2-) <=> 24 proton + Isoheptadecanoyllipoteichoic acid (n=24), linked, N-acetyl-D-glucosamine + 24 UDP  (cytosol)
   Genes: UQ1_RS0103460

22. teichuronic acid n=45 unlinked GalNAc-GlcA repeated
   45 UDP-N-acetyl-D-galactosamine(2-) + 45 UDP-D-glucuronate <=> 45 proton + teichuronic acid (GlcA + GalNac, 45 repeating unit) + 45 UDP + 45 UMP  (cytosol)
   Genes: UQ1_RS21440 and unknown genes

23. UDP-N-acetylenolpyruvoylglucosamine reductase, EC 1.1.1.158
   proton + Nicotinamide adenine dinucleotide phosphate - reduced + UDP-N-acetyl-3-O-(1-carboxyvinyl)-D-glucosamine => Nicotinamide adenine dinucleotide phosphate + UDP-N-acetylmuramate  (cytosol)
   Genes: UQ1_RS0100975 or murB [WP_029039599.1]

24. UDP-N-acetylmuramoyl-L-alanine synthetase, EC 6.3.2.8
   L-alanine + ATP + UDP-N-acetylmuramate => ADP + proton + hydrogenphosphate + UDP-N-acetylmuramoyl-L-alanine  (cytosol)
   Genes: UQ1_RS0104075 or (bioD [WP_007896453.1] or WP_029039123.1)

25. UDP-N-acetylmuramoyl-L-alanyl-D-glutamate synthetase, EC 6.3.2.9
   ATP + D-Glutamate + UDP-N-acetylmuramoyl-L-alanine => ADP + proton + hydrogenphosphate + UDP-N-acetylmuramoyl-L-alanyl-D-glutamate  (cytosol)
   Genes: UQ1_RS0104090

26. UDP-N-acetylmuramoyl-L-alanyl-D-glutamate:L-lysine ligase
   ATP + L-lysine + UDP-N-acetylmuramoyl-L-alanyl-D-glutamate <=> ADP + proton + hydrogenphosphate + UDP-N-acetylmuramoyl-L-alanyl-alpha-D-glutamyl-L-lysine  (cytosol)
   Genes: UQ1_RS0117800 or CsakCS931_RS19770 [WP_032975607.1]

27. UDP-N-acetylmuramoyl-L-alanyl-D-glutamyl-meso-2,6-diaminopimelate synthetase, EC 6.3.2.13
   meso-2,6-Diaminoheptanedioate + ATP + UDP-N-acetylmuramoyl-L-alanyl-D-glutamate => ADP + proton + hydrogenphosphate + UDP-N-acetylmuramoyl-L-alanyl-D-gamma-glutamyl-meso-2,6-diaminopimelate  (cytosol)
   Genes: UQ1_RS0104105

28. UDP-N-acetylmuramoyl-L-alanyl-D-glutamyl-meso-2,6-diaminopimeloyl-D-alanyl-D-alanine synthetase, EC 6.3.2.15
   D-Alanyl-D-alanine + ATP + UDP-N-acetylmuramoyl-L-alanyl-D-gamma-glutamyl-meso-2,6-diaminopimelate => ADP + proton + hydrogenphosphate + UDP-N-acetylmuramoyl-L-alanyl-D-glutamyl-meso-2,6-diaminopimeloyl-D-alanyl-D-alanine  (cytosol)

29. phospho-N-acetylmuramoyl-pentapeptide-transferase (meso-2,6-diaminopimelate), EC 2.7.8.13
   Undecaprenyl phosphate + UDP-N-acetylmuramoyl-L-alanyl-D-glutamyl-meso-2,6-diaminopimeloyl-D-alanyl-D-alanine => Undecaprenyl-diphospho-N-acetylmuramoyl-L-alanyl-D-glutamyl-meso-2,6-diaminopimeloyl-D-alanyl-D-alanine + UMP  (cytosol)
   Genes: mraY [WP_004386403.1] or UQ1_RS0104095

30. UDP-N-acetylglucosamine-N-acetylmuramyl-(pentapeptide)pyrophosphoryl-undecaprenol N-acetylglucosamine transferase, EC 2.4.1.227
   UDP-N-acetyl-alpha-D-glucosamine(2-) + Undecaprenyl-diphospho-N-acetylmuramoyl-L-alanyl-D-glutamyl-meso-2,6-diaminopimeloyl-D-alanyl-D-alanine => proton + Undecaprenyl-diphospho-N-acetylmuramoyl-(N-acetylglucosamine)-L-ala-D-glu-meso-2,6-diaminopimeloyl-D-ala-D-ala + UDP  (cytosol)
   Genes: UQ1_RS0104080 or murG [WP_014729594.1]

31. glutamine synthetase (uaagmda), EC 6.3.1.2
   ATP + Ammonium + Undecaprenyl-diphospho-N-acetylmuramoyl-(N-acetylglucosamine)-L-ala-D-glu-meso-2,6-diaminopimeloyl-D-ala-D-ala => ADP + proton + hydrogenphosphate + Undecaprenyl-diphospho-N-acetylmuramoyl-(N-acetylglucosamine)-L-alanyl-D-glutaminyl-meso-2,6-diaminopimeloyl-D-alanyl-D-alanine  (cytosol)
   Genes: UQ1_RS0101235

32. Peptidoglycan subunit synthesis
   Peptidoglycan polymer (n-1 subunits) + proton + Undecaprenyl-diphospho-N-acetylmuramoyl-(N-acetylglucosamine)-L-ala-D-glu-meso-2,6-diaminopimeloyl-D-ala-D-ala => Peptidoglycan polymer (n subunits) + Carbon dioxide + Undecaprenyl diphosphate  (cytosol)
   Genes: UQ1_RS0103820 or UQ1_RS0102625

33. undecaprenyl-diphosphatase, EC 3.6.1.27
   Water + Undecaprenyl diphosphate => proton + hydrogenphosphate + Undecaprenyl phosphate  (cytosol)
   Genes: ybjG [WP_007901377.1] or bacA [WP_007895186.1] or UQ1_RS0118070

34. UDP-N-acetylglucosamine:undecaprenylphosphate N-acetylglucosamine -1-phosphate transferase, EC 2.7.8.33
   UDP-N-acetyl-alpha-D-glucosamine(2-) + Undecaprenyl phosphate => UMP + Undecaprenyl diphospho N-acetyl-glucosamine  (cytosol)
   Genes: UQ1_RS0103460

35. phospho-N-acetylmuramoyl-pentapeptide-transferase (gamma-glutamate), EC 2.7.8.13
   UDP-N-acetylmuramoyl-L-alanyl-gamma-D-glutamyl-L-lysyl-D-alanyl-D-alanine + Undecaprenyl phosphate => Undecaprenyl-diphospho-N-acetylmuramoyl-L-alanyl-gamma-D-glutamyl-L-lysyl-D-alanyl-D-alanine + UMP  (cytosol)
   Genes: UQ1_RS0104095 or mraY [WP_004386403.1]

36. UDP-N-acetylglucosamine-N-acetylmuramyl-(pentapeptide)pyrophosphoryl-undecaprenol N-acetylglucosamine transferase, EC 2.4.1.227
   Undecaprenyl-diphospho-N-acetylmuramoyl-L-alanyl-gamma-D-glutamyl-L-lysyl-D-alanyl-D-alanine + UDP-N-acetyl-alpha-D-glucosamine(2-) => proton + Undecaprenyl-diphospho-N-acetylmuramoyl-(N-acetylglucosamine)-L-alanyl-gamma-D-glutamyl-L-lysyl-D-alanyl-D-alanine + UDP  (cytosol)
   Genes: UQ1_RS0104080 or murG [WP_014729594.1]

37. glutamine synthetase (uaaGgla), EC 6.3.1.2
   ATP + Ammonium + Undecaprenyl-diphospho-N-acetylmuramoyl-(N-acetylglucosamine)-L-alanyl-gamma-D-glutamyl-L-lysyl-D-alanyl-D-alanine => ADP + proton + hydrogenphosphate + Undecaprenyl-diphospho-N-acetylmuramoyl-(N-acetylglucosamine)-L-alanyl-D-isoglutaminyl-L-lysyl-D-alanyl-D-alanine  (cytosol)
   Genes: UQ1_RS0101235

38. Undecaprenyl diphosphate synthase, EC 2.5.1.31
   Farnesyl diphosphate + 8 Isopentenyl diphosphate => 8 Diphosphate + Undecaprenyl diphosphate  (cytosol)
   Genes: UQ1_RS0103710

39. URFGTT, EC 2.1.1.-
   2-Octaprenyl-6-methoxy-1,4-benzoquinone + S-Adenosyl-L-methionine => 2-Octaprenyl-3-methyl-6-methoxy-1,4-benzoquinone + S-Adenosyl-L-homocysteine + proton  (cytosol)
   Genes: 1159614.3.585_13.peg

Genes: UQ1_RS0103460, UQ1_RS0111255, CsakCS931_RS06310, UQ1_RS0117800, CsakCS931_RS19770, UQ1_RS0104095, mraY, purB, UQ1_RS0109950, UQ1_RS0117285, UQ1_RS0102720, 1159614.3.3893_5_4.peg, UQ1_RS0101235, plsY, UQ1_RS0119260, UQ1_RS0109745, UQ1_RS0118080, UQ1_RS0103820, UQ1_RS0102625, 1159614.3.1049_3.peg, UQ1_RS0103440, UQ1_RS21440, UQ1_RS0104105, UQ1_RS0104080, murG, UQ1_RS0104090, UQ1_RS0104075, bioD, WP_029039123.1, UQ1_RS0100975, murB, ybjG, bacA, UQ1_RS0118070, UQ1_RS0103710, 1159614.3.585_13.peg